Methylglyoxal Degradation IV (SMP0532028)

Organism: Fusobacterium periodonticum 2_1_31
Category: Metabolite Pathway / Metabolic
Propagated by homology from SMP0002090

Description
Methylglyoxal, also known as pyruvaldehyde, is a cytotoxic compound derived from pyruvic acid. In E. coli, there are at least eight pathways that are responsible for the detoxification of methylglyoxal. The first reaction in this pathway is the reduction of pyruvaldehyde to (S)-lactaldehyde, along with the cofactor NADH, catalyzed by 2,5-diketo-D-gluconic acid reductase subunits A and B. Following this, (S)-lactaldehyde is dehydrogenated into L-lactic acid by the lactaldehyde dehydrogenase enzyme, also using NAD as a cofactor. Finally, L-lactic acid is converted to pyruvic acid by L-lactate dehydrogenase in a reaction involving the reduction of an electron acceptor. Pyruvic acid is then used in glycolysis and pyruvate dehydrogenase pathways.